One subsystem of Lactobacillus mucosae LM1 (Tjmoutinho/Lactobacillus), a genome-scale metabolic model of Limosilactobacillus mucosae LM1: 16 reactions and 24 genes.
The model file names no subsystems; reactions are grouped by the subsystem or pathway that their identifiers have in BiGG, VMH, KEGG or MetaCyc, so a group may be only a fragment of its pathway.

1. ATP:D-ribose 5-phosphotransferase, EC 2.7.1.15
   ATP + D-Ribose <=> ADP + H+ + ribose-5-phosphate  (cytosol)
   Genes: 1130798_._5_._peg_._1202 or 1130798_._5_._peg_._197 or 1130798_._5_._peg_._2059

2. ATP:D-ribose-5-phosphate diphosphotransferase, EC 2.7.6.1
   ATP + ribose-5-phosphate <=> AMP + H+ + PRPP  (cytosol)
   Genes: 1130798_._5_._peg_._294 or 1130798_._5_._peg_._84

3. Sedoheptulose-7-phosphate:D-glyceraldehyde-3-phosphate glycolaldehyde transferase, EC 2.2.1.1
   Glyceraldehyde3-phosphate + Sedoheptulose7-phosphate <=> ribose-5-phosphate + D-Xylulose5-phosphate  (cytosol)
   Genes: 1130798_._5_._peg_._1666 or 1130798_._5_._peg_._210

4. D-Ribose 1,5-phosphomutase, EC 5.4.2.2, 5.4.2.7
   Ribose 1-phosphate <=> ribose-5-phosphate  (cytosol)
   Genes: (1130798_._5_._peg_._1234 or 1130798_._5_._peg_._213 or 1130798_._5_._peg_._2284) or 1130798_._5_._peg_._403

5. D-Ribulose-5-phosphate 3-epimerase, EC 5.1.3.1
   D-Ribulose5-phosphate <=> D-Xylulose5-phosphate  (cytosol)
   Genes: 1130798_._5_._peg_._1345 or 1130798_._5_._peg_._1839

6. D-Xylulose 5-phosphate D-glyceraldehyde-3-phosphate-lyase (adding phosphate; acetyl-phosphate-forming), EC 4.1.2.22, 4.1.2.9
   Phosphate + D-Xylulose5-phosphate => H2O + Glyceraldehyde3-phosphate + Acetylphosphate  (cytosol)
   Genes: 1130798_._5_._peg_._2024

7. sedoheptulose-7-phosphate:D-glyceraldehyde-3-phosphate glyceronetransferase, EC 2.2.1.2
   Glyceraldehyde3-phosphate + Sedoheptulose7-phosphate <=> D-fructose-6-phosphate + D-Erythrose4-phosphate  (cytosol)
   Genes: 1130798_._5_._peg_._1665

8. 2-deoxy-D-ribose-5-phosphate acetaldehyde-lyase (D-glyceraldehyde-3-phosphate-forming), EC 4.1.2.4
   deoxyribose-5-phosphate <=> Acetaldehyde + Glyceraldehyde3-phosphate  (cytosol)
   Genes: 1130798_._5_._peg_._1233

9. ATP:2-dehydro-3-deoxy-D-gluconate 6-phosphotransferase, EC 2.7.1.178, 2.7.1.45
   ATP + 2-keto-3-deoxygluconate <=> ADP + H+ + 2-Keto-3-deoxy-6-phosphogluconate  (cytosol)
   Genes: 1130798_._5_._peg_._538

10. ATP:(R)-glycerate 2-phosphotransferase, EC 2.7.1.-, 2.7.1.165, 2.7.1.31
   ATP + Glycerate <=> ADP + H+ + 2-Phospho-D-glycerate  (cytosol)
   Genes: 1130798_._5_._peg_._389

11. 2-Deoxy-D-ribose 1-phosphate 1,5-phosphomutase, EC 5.4.2.7
   deoxyribose-1-phosphate <=> deoxyribose-5-phosphate  (cytosol)
   Genes: 1130798_._5_._peg_._1234 or 1130798_._5_._peg_._213 or 1130798_._5_._peg_._2284

12. Deoxyribokinase, EC 2.7.1.15
   ADP + H+ + deoxyribose-5-phosphate <=> ATP + Thyminose  (cytosol)
   Genes: 1130798_._5_._peg_._1202 or 1130798_._5_._peg_._197 or 1130798_._5_._peg_._2059

13. ATP:D-Gluconate 6-phosphotransferase, EC 2.7.1.12
   ATP + GLCN <=> ADP + H+ + 6-Phospho-D-gluconate  (cytosol)
   Genes: (1130798_._5_._peg_._2002 or 1130798_._5_._peg_._547 or 1130798_._5_._peg_._858) or (1130798_._5_._peg_._2002 or 1130798_._5_._peg_._547 or 1130798_._5_._peg_._858)

14. 6-Phospho-D-gluconate:NADP+ 2-oxidoreductase (decarboxylating), EC 1.1.1.351, 1.1.1.44
   NADP + 6-Phospho-D-gluconate => NADPH + CO2 + D-Ribulose5-phosphate  (cytosol)
   Genes: 1130798_._5_._peg_._1995

15. beta-D-Glucose-6-phosphate:NADP+ 1-oxoreductase, EC 1.1.1.49
   NADP + beta-D-Glucose 6-phosphate <=> NADPH + H+ + 6-phospho-D-glucono-1-5-lactone  (cytosol)
   Genes: 1130798_._5_._peg_._2009

16. 6-Phospho-D-glucono-1,5-lactone lactonohydrolase, EC 3.1.1.31
   H2O + 6-phospho-D-glucono-1-5-lactone => H+ + 6-Phospho-D-gluconate  (cytosol)
   Genes: 1130798_._5_._peg_._53

Genes: 1130798_._5_._peg_._1202, 1130798_._5_._peg_._197, 1130798_._5_._peg_._2059, 1130798_._5_._peg_._538, 1130798_._5_._peg_._1345, 1130798_._5_._peg_._1839, 1130798_._5_._peg_._389, 1130798_._5_._peg_._53, 1130798_._5_._peg_._1665, 1130798_._5_._peg_._1234, 1130798_._5_._peg_._213, 1130798_._5_._peg_._2284, 1130798_._5_._peg_._1233, 1130798_._5_._peg_._294, 1130798_._5_._peg_._84, 1130798_._5_._peg_._1995, 1130798_._5_._peg_._2024, 1130798_._5_._peg_._1666, 1130798_._5_._peg_._210, 1130798_._5_._peg_._2002, 1130798_._5_._peg_._547, 1130798_._5_._peg_._858, 1130798_._5_._peg_._2009, 1130798_._5_._peg_._403

Subsystem: Pentose phosphate pathway